Pathway: Tyrosine metabolism - Bacteroides thetaiotaomicron 7330
KEGG pathway btho00350
Organism: Bacteroides thetaiotaomicron 7330 (Prokaryotes > Bacteria > Bacteroidota > Bacteroides)
The steps and any description are KEGG's general ones. This genome's genes are matched to them by orthology.
Class: Metabolism > Amino acid metabolism

Reactions:
  L-Tyrosine <=> 3-(4-Hydroxyphenyl)pyruvate. L-Tyrosine + 2-Oxoglutarate <=> 3-(4-Hydroxyphenyl)pyruvate + L-Glutamate (R00734, EC 2.6.1.1, 2.6.1.9). Catalysed by aspartate aminotransferase: Btheta7330_00673, aspC (Btheta7330_01738); histidinol-phosphate aminotransferase: hisC (Btheta7330_03161).
